One subsystem of The Consensus Genome-Scale Metabolic Model of Yeast (hongzhonglu/digital_cell_course), a genome-scale metabolic model of Saccharomyces cerevisiae S288C: 15 reactions and 20 genes.

1. citrate to cis-aconitate(3-), cytoplasmic, EC 4.2.1.3
   citrate ⇌ cis-aconitate + H2O  (cytoplasm)
   Genes: ACO1 [YLR304C]
   Evidence: PMID 15975908

2. cis-aconitate(3-) to isocitrate, EC 4.2.1.3
   cis-aconitate + H2O ⇌ isocitrate  (cytoplasm)
   Genes: ACO1 [YLR304C]
   Evidence: PMID 15975908

3. fumarase, cytoplasmic, EC 4.2.1.2
   fumarate + H2O ⇌ (S)-malate  (cytoplasm)
   Genes: FUM1 [YPL262W]
   Evidence: PMID 11585823, 20231875

4. malate dehydrogenase, cytoplasmic, EC 1.1.1.37
   (S)-malate + NAD ⇌ H+ + NADH + oxaloacetate  (cytoplasm)
   Genes: MDH2 [YOL126C]
   Evidence: PMID 11914276

5. malate dehydrogenase, peroxisomal, EC 1.1.1.37
   (S)-malate + NAD ⇌ H+ + NADH + oxaloacetate  (peroxisome)
   Genes: MDH3 [YDL078C]
   Evidence: PMID 9175438

6. succinate dehydrogenase (ubiquinone-6), EC 1.3.5.1
   succinate + ubiquinone-6 ⇌ fumarate + ubiquinol-6  (mitochondrion)
   Genes: (SDH4 [YDR178W] and SDH9 [YJL045W] and SDH3 [YKL141W] and SDH2 [YLL041C]) or (SDH4 [YDR178W] and SDH3 [YKL141W] and SDH1 [YKL148C] and SDH2 [YLL041C]) or (SHH4 [YLR164W] and SDH9 [YJL045W] and SDH3 [YKL141W] and SDH2 [YLL041C])
   Evidence: PMID 9929002

7. fumarase, EC 4.2.1.2
   fumarate + H2O ⇌ (S)-malate  (mitochondrion)
   Genes: FUM1 [YPL262W]
   Evidence: PMID 9627400

8. malate dehydrogenase, EC 1.1.1.37
   (S)-malate + NAD ⇌ H+ + NADH + oxaloacetate  (mitochondrion)
   Genes: MDH1 [YKL085W]
   Evidence: PMID 9175438

9. citrate synthase, EC 2.3.3.1
   acetyl-CoA + H2O + oxaloacetate → citrate + CoA + H+  (mitochondrion)
   Genes: CIT1 [YNR001C] or CIT3 [YPR001W]
   Evidence: PMID 9140965

10. citrate to cis-aconitate(3-), EC 4.2.1.3
   citrate ⇌ cis-aconitate + H2O  (mitochondrion)
   Genes: ACO1 [YLR304C]
   Evidence: PMID 21623372

11. cis-aconitate(3-) to isocitrate, EC 4.2.1.3
   cis-aconitate + H2O ⇌ isocitrate  (mitochondrion)
   Genes: ACO1 [YLR304C]
   Evidence: PMID 21623372

12. isocitrate dehydrogenase (NAD+), EC 1.1.1.41
   isocitrate + NAD → 2-oxoglutarate + CO2 + NADH  (mitochondrion)
   Genes: IDH1 [YNL037C] and IDH2 [YOR136W]
   Evidence: PMID 1644826

13. oxoglutarate dehydrogenase (lipoamide), EC 1.2.4.2, 1.8.1.4, 2.3.1.61
   2-oxoglutarate + H+ + lipoamide → CO2 + S(8)-succinyldihydrolipoamide  (mitochondrion)
   Genes: (KGD2 [YDR148C] and LPD1 [YFL018C] and KGD1 [YIL125W] and KGD4 [YFR049W]) or (KGD2 [YDR148C] and LPD1 [YFL018C] and KGD1 [YIL125W])
   Evidence: PMID 10224250

14. oxoglutarate dehydrogenase (dihydrolipoamide S-succinyltransferase), EC 1.2.4.2, 1.8.1.4, 2.3.1.61
   CoA + S(8)-succinyldihydrolipoamide → dihydrolipoamide + succinyl-CoA  (mitochondrion)
   Genes: (KGD2 [YDR148C] and LPD1 [YFL018C] and KGD1 [YIL125W] and KGD4 [YFR049W]) or (KGD2 [YDR148C] and LPD1 [YFL018C] and KGD1 [YIL125W])
   Evidence: PMID 2178788

15. isocitrate dehydrogenase, EC 1.1.1.42
   isocitrate + NADP(+) → 2-oxoglutarate + CO2 + NADPH  (mitochondrion)
   Genes: IDP1 [YDL066W]
   Evidence: PMID 1989987, 8099357

Subsystem: Citrate cycle (TCA cycle)